pan_model (felipeg210303/GEMcompare): Sulfur Metabolism
Organism: an organism or community that the file does not name
6 reactions and 7 genes.

1. Probable 2-phosphosulfolactate phosphatase (EC 3.1.3.71)
   H2O + (2R)-O-Phospho-3-sulfolactate|(2R)-Phosphosulfolactate => (2R)-3-Sulfolactate + H+ + Phosphate  (cytosol)
   Genes: x (8406)

2. Acetyl-CoA:L-homoserineO-acetyltransferase, EC 2.3.1.31
   Acetyl-CoA + L-Homoserine => O-Acetyl-L-homoserine + CoA  (cytosol)
   Genes: x (3349) or x (4669) or x (19456)

3. Alkanesulfonate monooxygenase (EC 1.14.14.5)
   Reduced FMN + O2 + Taurine => Aminoacetaldehyde + FMN + H2O + Sulfite  (cytosol)
   Genes: x (3259) or x (5113)

4. Alkanesulfonate monooxygenase (EC 1.14.14.5)
   Ethanesulfonate + Reduced FMN + O2 => Acetaldehyde + FMN + H2O + Sulfite  (cytosol)
   Genes: x (3259) or x (5113)

5. Alkanesulfonate monooxygenase (EC 1.14.14.5)
   Butanesulfonate + Reduced FMN + O2 => Butanal + FMN + H2O + Sulfite  (cytosol)
   Genes: x (3259) or x (5113)

6. Alkanesulfonate monooxygenase (EC 1.14.14.5)
   Reduced FMN + Hexanesulfonate + O2 => FMN + H2O + Hexanal + Sulfite  (cytosol)
   Genes: x (3259) or x (5113)

Genes: x, 8406, 3349, 4669, 19456, 3259, 5113